Pathway: Biosynthesis of amino acids - Longicatena caecimuris
KEGG pathway lcg01230
Organism: Longicatena caecimuris (Prokaryotes > Bacteria > other Bacillota > Longicatena)
Projected from a reference pathway through KEGG orthologs, so not all of it need apply to this organism.
Class: Pathway map

This map presents a modular architecture of the biosynthesis pathways of twenty amino acids, which may be viewed as consisting of the core part and its extensions. The core part is the KEGG module for conversion of three-carbon compounds from glyceraldehyde-3P to pyruvate, together with the pathways around serine and glycine. This KEGG module is the most conserved one in the KEGG MODULE database and is found in almost all the completely sequenced genomes. The extensions are the pathways containing the reaction modules RM001, RM033, RM032, and RM002 for biosynthesis of branched-chain amino acids (left) and basic amino acids (bottom), and the pathways for biosynthesis of histidine and aromatic amino acids (top right). It is interesting to note that the so-called essential amino acids that cannot be synthesized in human and other organisms generally appear in these extensions. Furthermore, the bottom extension of basic amino acids appears to be most divergent containing multiple pathways for lysine biosynthesis and multiple gene sets for arginine biosynthesis.

Valine/isoleucine biosynthesis, pyruvate => valine / 2-oxobutanoate => isoleucine (module M00019, complete in this genome):
1. Pyruvate => (S)-2-Acetolactate. (S)-2-Acetolactate + CO2 <=> 2 Pyruvate (R00226, EC 2.2.1.6). Catalysed by acetolactate synthase I/II/III large subunit: ilvB (L3BBH23_17380); acetolactate synthase I/III small subunit: ilvN (L3BBH23_17370).
2. (S)-2-Acetolactate <=> 3-Hydroxy-3-methyl-2-oxobutanoic acid (R05071, EC 1.1.1.86). Catalysed by ketol-acid reductoisomerase: ilvC (L3BBH23_17360).
3. 3-Hydroxy-3-methyl-2-oxobutanoic acid => (R)-2,3-Dihydroxy-3-methylbutanoate. (R)-2,3-Dihydroxy-3-methylbutanoate + NADP+ <=> 3-Hydroxy-3-methyl-2-oxobutanoic acid + NADPH + H+ (R04440, EC 1.1.1.86). Catalysed by ketol-acid reductoisomerase: ilvC.
  Alternative to steps 2-3: (S)-2-Acetolactate => (R)-2,3-Dihydroxy-3-methylbutanoate. (R)-2,3-Dihydroxy-3-methylbutanoate + NADP+ <=> (S)-2-Acetolactate + NADPH + H+ (R04439, EC 1.1.1.86). Catalysed by ketol-acid reductoisomerase: ilvC.
4. (R)-2,3-Dihydroxy-3-methylbutanoate => 3-Methyl-2-oxobutanoic acid. (R)-2,3-Dihydroxy-3-methylbutanoate <=> 3-Methyl-2-oxobutanoic acid + H2O (R04441, EC 4.2.1.9). Catalysed by dihydroxy-acid dehydratase: ilvD (L3BBH23_17350).
5. 3-Methyl-2-oxobutanoic acid <=> L-Valine. L-Valine + 2-Oxoglutarate <=> 3-Methyl-2-oxobutanoic acid + L-Glutamate (R01214, EC 2.6.1.42). Catalysed by branched-chain amino acid aminotransferase: ilvE (L3BBH23_11590).
6. New starting compound: 2-Oxobutanoate => (S)-2-Aceto-2-hydroxybutanoate. Pyruvate + 2-Oxobutanoate <=> (S)-2-Aceto-2-hydroxybutanoate + CO2 (R08648, EC 2.2.1.6). Catalysed by acetolactate synthase I/II/III large subunit: ilvB; acetolactate synthase I/III small subunit: ilvN.
7. (S)-2-Aceto-2-hydroxybutanoate <=> (R)-3-Hydroxy-3-methyl-2-oxopentanoate (R05069, EC 1.1.1.86). Catalysed by ketol-acid reductoisomerase: ilvC.
8. (R)-3-Hydroxy-3-methyl-2-oxopentanoate => (R)-2,3-Dihydroxy-3-methylpentanoate. (R)-2,3-Dihydroxy-3-methylpentanoate + NADP+ <=> (R)-3-Hydroxy-3-methyl-2-oxopentanoate + NADPH + H+ (R05068, EC 1.1.1.86). Catalysed by ketol-acid reductoisomerase: ilvC.
9. (R)-2,3-Dihydroxy-3-methylpentanoate => (S)-3-Methyl-2-oxopentanoic acid. (R)-2,3-Dihydroxy-3-methylpentanoate <=> (S)-3-Methyl-2-oxopentanoic acid + H2O (R05070, EC 4.2.1.9). Catalysed by dihydroxy-acid dehydratase: ilvD.
10. (S)-3-Methyl-2-oxopentanoic acid <=> L-Isoleucine. L-Isoleucine + 2-Oxoglutarate <=> (S)-3-Methyl-2-oxopentanoic acid + L-Glutamate (R02199, EC 2.6.1.42). Catalysed by branched-chain amino acid aminotransferase: ilvE.

Histidine biosynthesis, PRPP => histidine (module M00026, complete in this genome):
1. 5-Phospho-alpha-D-ribose 1-diphosphate => 1-(5-Phospho-D-ribosyl)-ATP. 1-(5-Phospho-D-ribosyl)-ATP + Diphosphate <=> ATP + 5-Phospho-alpha-D-ribose 1-diphosphate (R01071, EC 2.4.2.17). Catalysed by ATP phosphoribosyltransferase: hisG (L3BBH23_07080); ATP phosphoribosyltransferase regulatory subunit: hisZ (L3BBH23_07070).
2. 1-(5-Phospho-D-ribosyl)-ATP => Phosphoribosyl-AMP. 1-(5-Phospho-D-ribosyl)-ATP + H2O <=> Phosphoribosyl-AMP + Diphosphate (R04035, EC 3.6.1.31). Catalysed by phosphoribosyl-ATP pyrophosphohydrolase: hisE (L3BBH23_07160).
3. Phosphoribosyl-AMP => 5-(5-Phospho-D-ribosylaminoformimino)-1-(5-phosphoribosyl)-imidazole-4-carboxamide. Phosphoribosyl-AMP + H2O <=> 5-(5-Phospho-D-ribosylaminoformimino)-1-(5-phosphoribosyl)-imidazole-4-carboxamide (R04037, EC 3.5.4.19). Catalysed by phosphoribosyl-AMP cyclohydrolase: L3BBH23_07150.
4. 5-(5-Phospho-D-ribosylaminoformimino)-1-(5-phosphoribosyl)-imidazole-4-carboxamide <=> N-(5'-Phospho-D-1'-ribulosylformimino)-5-amino-1-(5''-phospho-D-ribosyl)-4-imidazolecarboxamide (R04640, EC 5.3.1.16). Catalysed by phosphoribosylformimino-5-aminoimidazole carboxamide ribotide isomerase: hisA (L3BBH23_07130).
5. N-(5'-Phospho-D-1'-ribulosylformimino)-5-amino-1-(5''-phospho-D-ribosyl)-4-imidazolecarboxamide => D-erythro-1-(Imidazol-4-yl)glycerol 3-phosphate. N-(5'-Phospho-D-1'-ribulosylformimino)-5-amino-1-(5''-phospho-D-ribosyl)-4-imidazolecarboxamide + L-Glutamine <=> D-erythro-1-(Imidazol-4-yl)glycerol 3-phosphate + 1-(5'-Phosphoribosyl)-5-amino-4-imidazolecarboxamide + L-Glutamate (R04558, EC 4.3.2.10). Catalysed by imidazole glycerol-phosphate synthase subunit HisF: hisF (L3BBH23_07140); imidazole glycerol-phosphate synthase subunit HisH: hisH (L3BBH23_07120).
6. D-erythro-1-(Imidazol-4-yl)glycerol 3-phosphate => 3-(Imidazol-4-yl)-2-oxopropyl phosphate. D-erythro-1-(Imidazol-4-yl)glycerol 3-phosphate <=> 3-(Imidazol-4-yl)-2-oxopropyl phosphate + H2O (R03457, EC 4.2.1.19). Catalysed by imidazoleglycerol-phosphate dehydratase: hisB (L3BBH23_07110).
7. 3-(Imidazol-4-yl)-2-oxopropyl phosphate => L-Histidinol phosphate. L-Histidinol phosphate + 2-Oxoglutarate <=> 3-(Imidazol-4-yl)-2-oxopropyl phosphate + L-Glutamate (R03243, EC 2.6.1.9). Catalysed by histidinol-phosphate aminotransferase: hisC (L3BBH23_07100).
8. L-Histidinol phosphate => L-Histidinol. L-Histidinol phosphate + H2O <=> L-Histidinol + Orthophosphate (R03013, EC 3.1.3.15). Catalysed by histidinol-phosphatase (PHP family): L3BBH23_03640, L3BBH23_05510, L3BBH23_17070, L3BBH23_28020.
9. L-Histidinol => L-Histidinal. L-Histidinol + NAD+ <=> L-Histidinal + NADH + H+ (R03012, EC 1.1.1.23). Catalysed by histidinol dehydrogenase: hisD (L3BBH23_07090).
10. L-Histidinal => L-Histidine. L-Histidinal + H2O + NAD+ <=> L-Histidine + NADH + H+ (R01163, EC 1.1.1.23). Catalysed by histidinol dehydrogenase: hisD.

Lysine biosynthesis, DAP dehydrogenase pathway, aspartate => lysine (module M00526, complete in this genome):
1. L-Aspartate => 4-Phospho-L-aspartate. ATP + L-Aspartate <=> ADP + 4-Phospho-L-aspartate (R00480, EC 2.7.2.4). Catalysed by aspartate kinase: lysC_1 (L3BBH23_01570), L3BBH23_05820, lysC_2 (L3BBH23_24800).
2. 4-Phospho-L-aspartate => L-Aspartate 4-semialdehyde. L-Aspartate 4-semialdehyde + Orthophosphate + NADP+ <=> 4-Phospho-L-aspartate + NADPH + H+ (R02291, EC 1.2.1.11). Catalysed by aspartate-semialdehyde dehydrogenase: L3BBH23_24810.
3. L-Aspartate 4-semialdehyde => (2S,4S)-4-Hydroxy-2,3,4,5-tetrahydrodipicolinate. L-Aspartate 4-semialdehyde + Pyruvate <=> (2S,4S)-4-Hydroxy-2,3,4,5-tetrahydrodipicolinate + H2O (R10147, EC 4.3.3.7). Catalysed by 4-hydroxy-tetrahydrodipicolinate synthase: dapA1 (L3BBH23_01560), dapA (L3BBH23_13830).
4. (2S,4S)-4-Hydroxy-2,3,4,5-tetrahydrodipicolinate => 2,3,4,5-Tetrahydrodipicolinate. 2,3,4,5-Tetrahydrodipicolinate + NAD+ + H2O <=> (2S,4S)-4-Hydroxy-2,3,4,5-tetrahydrodipicolinate + NADH + H+ (R04198, EC 1.17.1.8). Catalysed by 4-hydroxy-tetrahydrodipicolinate reductase: dapB1 (L3BBH23_01550). Alternatively: 2,3,4,5-Tetrahydrodipicolinate + NADP+ + H2O <=> (2S,4S)-4-Hydroxy-2,3,4,5-tetrahydrodipicolinate + NADPH + H+ (R04199, EC 1.17.1.8). Catalysed by 4-hydroxy-tetrahydrodipicolinate reductase: dapB1.
5. 2,3,4,5-Tetrahydrodipicolinate => L-2-Amino-6-oxoheptanedioate. L-2-Amino-6-oxoheptanedioate <=> 2,3,4,5-Tetrahydrodipicolinate + H2O (R04336). Non-enzymatic.
6. L-2-Amino-6-oxoheptanedioate => meso-2,6-Diaminoheptanedioate. meso-2,6-Diaminoheptanedioate + NADP+ + H2O <=> L-2-Amino-6-oxoheptanedioate + Ammonia + NADPH + H+ (R02755, EC 1.4.1.16). Catalysed by diaminopimelate dehydrogenase: L3BBH23_21360.
7. meso-2,6-Diaminoheptanedioate => L-Lysine. meso-2,6-Diaminoheptanedioate <=> L-Lysine + CO2 (R00451, EC 4.1.1.20). Catalysed by diaminopimelate decarboxylase: lysA (L3BBH23_01580).

Glycolysis, core module involving three-carbon compounds (module M00002, complete in this genome):
1. Glycerone phosphate <=> D-Glyceraldehyde 3-phosphate. D-Glyceraldehyde 3-phosphate <=> Glycerone phosphate (R01015, EC 5.3.1.1). Catalysed by triosephosphate isomerase (TIM): tpiA (L3BBH23_27200).
2. D-Glyceraldehyde 3-phosphate <=> 3-Phospho-D-glyceroyl phosphate. D-Glyceraldehyde 3-phosphate + Orthophosphate + NAD+ <=> 3-Phospho-D-glyceroyl phosphate + NADH + H+ (R01061, EC 1.2.1.12). Catalysed by glyceraldehyde 3-phosphate dehydrogenase (phosphorylating): gapA (L3BBH23_26170).
3. 3-Phospho-D-glyceroyl phosphate <=> 3-Phospho-D-glycerate. ATP + 3-Phospho-D-glycerate <=> ADP + 3-Phospho-D-glyceroyl phosphate (R01512, EC 2.7.2.3). Catalysed by phosphoglycerate kinase: pgk (L3BBH23_27210).
4. 3-Phospho-D-glycerate <=> 2-Phospho-D-glycerate. 2-Phospho-D-glycerate <=> 3-Phospho-D-glycerate (R01518, EC 5.4.2.12). Catalysed by 2,3-bisphosphoglycerate-independent phosphoglycerate mutase: gpmI (L3BBH23_01740).
5. 2-Phospho-D-glycerate <=> Phosphoenolpyruvate. 2-Phospho-D-glycerate <=> Phosphoenolpyruvate + H2O (R00658, EC 4.2.1.11). Catalysed by enolase 1/2/3: eno (L3BBH23_26060).
6. Phosphoenolpyruvate => Pyruvate. ATP + Pyruvate <=> ADP + Phosphoenolpyruvate (R00200, EC 2.7.1.40). Catalysed by pyruvate kinase: L3BBH23_10290, pyk (L3BBH23_16870).

Threonine biosynthesis, aspartate => homoserine => threonine (module M00018, complete in this genome):
1. L-Aspartate => 4-Phospho-L-aspartate. Reaction R00480 (lysC_1, L3BBH23_05820, lysC_2), as in step 1 of module M00526.
2. 4-Phospho-L-aspartate => L-Aspartate 4-semialdehyde. Reaction R02291 (L3BBH23_24810), as in step 2 of module M00526.
3. L-Aspartate 4-semialdehyde => L-Homoserine. L-Homoserine + NAD+ <=> L-Aspartate 4-semialdehyde + NADH + H+ (R01773, EC 1.1.1.3). Catalysed by homoserine dehydrogenase: L3BBH23_24790. Alternatively: L-Homoserine + NADP+ <=> L-Aspartate 4-semialdehyde + NADPH + H+ (R01775, EC 1.1.1.3). Catalysed by homoserine dehydrogenase: L3BBH23_24790.
4. L-Homoserine => O-Phospho-L-homoserine. ATP + L-Homoserine <=> ADP + O-Phospho-L-homoserine (R01771, EC 2.7.1.39). Catalysed by homoserine kinase: thrB (L3BBH23_24770).
5. O-Phospho-L-homoserine => L-Threonine. O-Phospho-L-homoserine + H2O <=> L-Threonine + Orthophosphate (R01466, EC 4.2.3.1). Catalysed by threonine synthase: L3BBH23_24780.

Ornithine biosynthesis, glutamate => ornithine (module M00028, complete in this genome):
1. L-Glutamate => N-Acetyl-L-glutamate. Acetyl-CoA + L-Glutamate <=> CoA + N-Acetyl-L-glutamate (R00259, EC 2.3.1.1). Catalysed by glutamate N-acetyltransferase / amino-acid N-acetyltransferase: argJ (L3BBH23_12670).
2. N-Acetyl-L-glutamate => N-Acetyl-L-glutamate 5-phosphate. ATP + N-Acetyl-L-glutamate <=> ADP + N-Acetyl-L-glutamate 5-phosphate (R02649, EC 2.7.2.8). Catalysed by acetylglutamate kinase: argB (L3BBH23_12680).
3. N-Acetyl-L-glutamate 5-phosphate => N-Acetyl-L-glutamate 5-semialdehyde. N-Acetyl-L-glutamate 5-semialdehyde + Orthophosphate + NADP+ <=> N-Acetyl-L-glutamate 5-phosphate + NADPH + H+ (R03443, EC 1.2.1.38). Catalysed by N-acetyl-gamma-glutamyl-phosphate reductase: argC (L3BBH23_12660).
4. N-Acetyl-L-glutamate 5-semialdehyde => N-Acetylornithine. N-Acetylornithine + 2-Oxoglutarate <=> N-Acetyl-L-glutamate 5-semialdehyde + L-Glutamate (R02283, EC 2.6.1.11). Catalysed by acetylornithine/N-succinyldiaminopimelate aminotransferase: argD (L3BBH23_12690).
5. N-Acetylornithine => L-Ornithine. N-Acetylornithine + L-Glutamate <=> L-Ornithine + N-Acetyl-L-glutamate (R02282, EC 2.3.1.35). Catalysed by glutamate N-acetyltransferase / amino-acid N-acetyltransferase: argJ.

Formaldehyde assimilation, ribulose monophosphate pathway (module M00345, complete in this genome):
1. D-Ribulose 5-phosphate + Formaldehyde <=> D-arabino-Hex-3-ulose 6-phosphate (R05338, EC 4.1.2.43). Catalysed by 3-hexulose-6-phosphate synthase: hxlA (L3BBH23_22940).
2. D-arabino-Hex-3-ulose 6-phosphate <=> D-Fructose 6-phosphate (R05339, EC 5.3.1.27). Catalysed by 6-phospho-3-hexuloisomerase: hxlB (L3BBH23_22930).
3. D-Fructose 6-phosphate <=> D-Fructose 1,6-bisphosphate. ATP + D-Fructose 6-phosphate <=> ADP + D-Fructose 1,6-bisphosphate (R00756, EC 2.7.1.11). Catalysed by 6-phosphofructokinase 1: pfkA (L3BBH23_16880).
4. D-Fructose 1,6-bisphosphate <=> D-Glyceraldehyde 3-phosphate. D-Fructose 1,6-bisphosphate <=> Glycerone phosphate + D-Glyceraldehyde 3-phosphate (R01068, EC 4.1.2.13). Catalysed by fructose-bisphosphate aldolase, class I: fda (L3BBH23_11610); fructose-bisphosphate aldolase, class II: L3BBH23_02460, L3BBH23_07000, L3BBH23_07010, fba (L3BBH23_07600), L3BBH23_08630, L3BBH23_27630.

Citrate cycle, first carbon oxidation, oxaloacetate => 2-oxoglutarate (module M00010, complete in this genome):
1. Oxaloacetate + Acetyl-CoA => Citrate. Citrate + CoA <=> Acetyl-CoA + H2O + Oxaloacetate (R00351, EC 2.3.3.1). Catalysed by citrate synthase: L3BBH23_20380.
2. Citrate => Isocitrate. Citrate <=> cis-Aconitate + H2O (R01325, EC 4.2.1.3). Catalysed by aconitate hydratase: L3BBH23_20390. Then: Isocitrate <=> cis-Aconitate + H2O (R01900, EC 4.2.1.3). Catalysed by aconitate hydratase: L3BBH23_20390. Alternatively: Citrate <=> Isocitrate (R01324, EC 4.2.1.3). Catalysed by aconitate hydratase: L3BBH23_20390.
3. Isocitrate => 2-Oxoglutarate. Isocitrate + NAD+ <=> 2-Oxoglutarate + CO2 + NADH + H+ (R00709, EC 1.1.1.41). Catalysed by isocitrate dehydrogenase (NAD+): L3BBH23_20370.

Proline biosynthesis, glutamate => proline (module M00015, complete in this genome):
1. L-Glutamate => L-Glutamyl 5-phosphate. ATP + L-Glutamate <=> ADP + L-Glutamyl 5-phosphate (R00239, EC 2.7.2.11). Catalysed by glutamate 5-kinase: proB (L3BBH23_09890).
2. L-Glutamyl 5-phosphate => L-Glutamate 5-semialdehyde. L-Glutamate 5-semialdehyde + Orthophosphate + NADP+ <=> L-Glutamyl 5-phosphate + NADPH + H+ (R03313, EC 1.2.1.41). Catalysed by glutamate-5-semialdehyde dehydrogenase: proA (L3BBH23_09880).
3. L-Glutamate 5-semialdehyde => (S)-1-Pyrroline-5-carboxylate. L-Glutamate 5-semialdehyde <=> (S)-1-Pyrroline-5-carboxylate + H2O (R03314). Non-enzymatic.
4. (S)-1-Pyrroline-5-carboxylate => L-Proline. L-Proline + NADP+ <=> (S)-1-Pyrroline-5-carboxylate + NADPH + H+ (R01251, EC 1.5.1.2). Catalysed by pyrroline-5-carboxylate reductase: proC (L3BBH23_26950).

Arginine biosynthesis, ornithine => arginine (module M00844, complete in this genome):
1. Carbamoyl phosphate + L-Ornithine => L-Citrulline. Carbamoyl phosphate + L-Ornithine <=> Orthophosphate + L-Citrulline (R01398, EC 2.1.3.3). Catalysed by ornithine carbamoyltransferase: argF (L3BBH23_12700).
2. L-Citrulline + L-Aspartate => N-(L-Arginino)succinate. ATP + L-Citrulline + L-Aspartate <=> AMP + Diphosphate + N-(L-Arginino)succinate (R01954, EC 6.3.4.5). Catalysed by argininosuccinate synthase: L3BBH23_12640.
3. N-(L-Arginino)succinate => L-Arginine + Fumarate. N-(L-Arginino)succinate <=> Fumarate + L-Arginine (R01086, EC 4.3.2.1). Catalysed by argininosuccinate lyase: argH (L3BBH23_12650).

Cysteine biosynthesis, serine => cysteine (module M00021, complete in this genome):
1. L-Serine => O-Acetyl-L-serine. L-Serine + Acetyl-CoA <=> O-Acetyl-L-serine + CoA (R00586, EC 2.3.1.30). Catalysed by serine O-acetyltransferase: cysE (L3BBH23_18200).
2. O-Acetyl-L-serine + Hydrogen sulfide => L-Cysteine. O-Acetyl-L-serine + Hydrogen sulfide <=> L-Cysteine + Acetate (R00897, EC 2.5.1.47). Catalysed by cysteine synthase: cysK (L3BBH23_18210).

Lysine biosynthesis, succinyl-DAP pathway, aspartate => lysine (module M00016, partly present):
1. L-Aspartate => 4-Phospho-L-aspartate. Reaction R00480 (lysC_1, L3BBH23_05820, lysC_2), as in step 1 of module M00526.
2. 4-Phospho-L-aspartate => L-Aspartate 4-semialdehyde. Reaction R02291 (L3BBH23_24810), as in step 2 of module M00526.
3. L-Aspartate 4-semialdehyde => (2S,4S)-4-Hydroxy-2,3,4,5-tetrahydrodipicolinate. Reaction R10147 (dapA1, dapA), as in step 3 of module M00526.
4. (2S,4S)-4-Hydroxy-2,3,4,5-tetrahydrodipicolinate => 2,3,4,5-Tetrahydrodipicolinate. Reaction R04198 (dapB1), as in step 4 of module M00526. Alternatively: Reaction R04199 (dapB1), as in step 4 of module M00526.
5. 2,3,4,5-Tetrahydrodipicolinate => N-Succinyl-2-L-amino-6-oxoheptanedioate. Reaction R04365. No gene is listed for this step.
6. N-Succinyl-2-L-amino-6-oxoheptanedioate => N-Succinyl-LL-2,6-diaminoheptanedioate. N-Succinyl-LL-2,6-diaminoheptanedioate + 2-Oxoglutarate <=> N-Succinyl-2-L-amino-6-oxoheptanedioate + L-Glutamate (R04475, EC 2.6.1.17). Catalysed by acetylornithine/N-succinyldiaminopimelate aminotransferase: argD.
7. N-Succinyl-LL-2,6-diaminoheptanedioate => LL-2,6-Diaminoheptanedioate. N-Succinyl-LL-2,6-diaminoheptanedioate + H2O <=> Succinate + LL-2,6-Diaminoheptanedioate (R02734, EC 3.5.1.18). Catalysed by succinyl-diaminopimelate desuccinylase: L3BBH23_13700.
8. LL-2,6-Diaminoheptanedioate => meso-2,6-Diaminoheptanedioate. Reaction R02735. No gene is listed for this step.
9. meso-2,6-Diaminoheptanedioate => L-Lysine. Reaction R00451 (lysA), as in step 7 of module M00526.

Methionine biosynthesis, aspartate => homoserine => methionine (module M00017, partly present):
1. L-Aspartate => 4-Phospho-L-aspartate. Reaction R00480 (lysC_1, L3BBH23_05820, lysC_2), as in step 1 of module M00526.
2. 4-Phospho-L-aspartate => L-Aspartate 4-semialdehyde. Reaction R02291 (L3BBH23_24810), as in step 2 of module M00526.
3. L-Aspartate 4-semialdehyde => L-Homoserine. Reaction R01773 (L3BBH23_24790), as in step 3 of module M00018. Alternatively: Reaction R01775 (L3BBH23_24790), as in step 3 of module M00018.
4. L-Homoserine => O-Succinyl-L-homoserine. Succinyl-CoA + L-Homoserine <=> CoA + O-Succinyl-L-homoserine (R01777, EC 2.3.1.46). Catalysed by homoserine O-succinyltransferase/O-acetyltransferase: metA (L3BBH23_16510).
5. O-Succinyl-L-homoserine => L-Cystathionine. Reaction R03260. No gene is listed for this step.
6. From the product of step 3: L-Homoserine => O-Phospho-L-homoserine. Reaction R01771 (thrB), as in step 4 of module M00018.
7. O-Phospho-L-homoserine => L-Cystathionine. Reaction R13363. No gene is listed for this step.
8. L-Cystathionine => L-Homocysteine. L-Cystathionine + H2O <=> L-Homocysteine + Ammonia + Pyruvate (R01286, EC 4.4.1.13). Catalysed by cysteine-S-conjugate beta-lyase: PatB (L3BBH23_07470), malY (L3BBH23_07980).
9. L-Homocysteine => L-Methionine. 5-Methyltetrahydrofolate + L-Homocysteine <=> Tetrahydrofolate + L-Methionine (R00946, EC 2.1.1.13). Catalysed by 5-methyltetrahydrofolate--homocysteine methyltransferase: metH (L3BBH23_22990); methionine synthase / methylenetetrahydrofolate reductase (NADH): L3BBH23_22970.

Shikimate pathway, phosphoenolpyruvate + erythrose-4P => chorismate (module M00022, partly present):
1. Phosphoenolpyruvate + D-Erythrose 4-phosphate => 2-Dehydro-3-deoxy-D-arabino-heptonate 7-phosphate. Phosphoenolpyruvate + D-Erythrose 4-phosphate + H2O <=> 2-Dehydro-3-deoxy-D-arabino-heptonate 7-phosphate + Orthophosphate (R01826, EC 2.5.1.54). Catalysed by 3-deoxy-7-phosphoheptulonate synthase: L3BBH23_00550, L3BBH23_14030.
2. 2-Dehydro-3-deoxy-D-arabino-heptonate 7-phosphate => 3-Dehydroquinate. 2-Dehydro-3-deoxy-D-arabino-heptonate 7-phosphate <=> 3-Dehydroquinate + Orthophosphate (R03083, EC 4.2.3.4). Catalysed by 3-dehydroquinate synthase: aroB (L3BBH23_00570).
3. 3-Dehydroquinate => 3-Dehydroshikimate. 3-Dehydroquinate <=> 3-Dehydroshikimate + H2O (R03084, EC 4.2.1.10). Catalysed by 3-dehydroquinate dehydratase I: aroD (L3BBH23_14050).
4. 3-Dehydroshikimate => Shikimate. Reaction R02413. No gene is listed for this step.
5. Shikimate => Shikimate 3-phosphate. Reaction R02412. No gene is listed for this step.
6. Shikimate 3-phosphate => 5-O-(1-Carboxyvinyl)-3-phosphoshikimate. Phosphoenolpyruvate + Shikimate 3-phosphate <=> Orthophosphate + 5-O-(1-Carboxyvinyl)-3-phosphoshikimate (R03460, EC 2.5.1.19). Catalysed by 3-phosphoshikimate 1-carboxyvinyltransferase: aroA (L3BBH23_00540).
7. 5-O-(1-Carboxyvinyl)-3-phosphoshikimate => Chorismate. 5-O-(1-Carboxyvinyl)-3-phosphoshikimate <=> Chorismate + Orthophosphate (R01714, EC 4.2.3.5). Catalysed by chorismate synthase: aroC (L3BBH23_00560).

Pentose phosphate pathway, non-oxidative phase, fructose-6P => ribose-5P (module M00007, partly present):
1. D-Fructose 6-phosphate + D-Glyceraldehyde 3-phosphate <=> D-Erythrose 4-phosphate + D-Xylulose 5-phosphate (R01067, EC 2.2.1.1). Catalysed by transketolase: tkt_1 (L3BBH23_08720), L3BBH23_08730, L3BBH23_22140, tkt_2 (L3BBH23_22150), L3BBH23_27600, tkt_3 (L3BBH23_27610).
2. D-Erythrose 4-phosphate + D-Fructose 6-phosphate <=> Sedoheptulose 7-phosphate + D-Glyceraldehyde 3-phosphate. Reaction R08575. No gene is listed for this step.
3. Sedoheptulose 7-phosphate + D-Glyceraldehyde 3-phosphate <=> D-Ribose 5-phosphate + D-Xylulose 5-phosphate (R01641, EC 2.2.1.1). Catalysed by transketolase: tkt_1, L3BBH23_08730, L3BBH23_22140, tkt_2, L3BBH23_27600, tkt_3.
4. D-Xylulose 5-phosphate <=> D-Ribulose 5-phosphate. D-Ribulose 5-phosphate <=> D-Xylulose 5-phosphate (R01529, EC 5.1.3.1). Catalysed by ribulose-phosphate 3-epimerase: L3BBH23_09730.
5. D-Ribulose 5-phosphate <=> D-Ribose 5-phosphate. D-Ribose 5-phosphate <=> D-Ribulose 5-phosphate (R01056, EC 5.3.1.6). Catalysed by ribose 5-phosphate isomerase A: rpiA_1 (L3BBH23_13630), rpiA_2 (L3BBH23_25030); ribose 5-phosphate isomerase B: ywlF (L3BBH23_00660), L3BBH23_08680.

Cysteine biosynthesis, methionine => cysteine (module M00609, partly present):
1. L-Methionine => S-Adenosyl-L-methionine. Orthophosphate + Diphosphate + S-Adenosyl-L-methionine <=> ATP + L-Methionine + H2O (R00177, EC 2.5.1.6). Catalysed by S-adenosylmethionine synthetase: metK_1 (L3BBH23_00610), metK_2 (L3BBH23_28580).
2. S-Adenosyl-L-methionine <=> S-Adenosyl-L-homocysteine (R10404, EC 2.1.1.-). Catalysed by putative AdoMet-dependent methyltransferase: L3BBH23_12560.
3. S-Adenosyl-L-homocysteine => S-Ribosyl-L-homocysteine. S-Adenosyl-L-homocysteine + H2O <=> S-Ribosyl-L-homocysteine + Adenine (R00194, EC 3.2.2.9). Catalysed by adenosylhomocysteine nucleosidase: mtnN (L3BBH23_15930).
4. S-Ribosyl-L-homocysteine => L-Homocysteine. S-Ribosyl-L-homocysteine <=> (S)-4,5-Dihydroxypentane-2,3-dione + L-Homocysteine (R01291, EC 4.4.1.21). Catalysed by S-ribosylhomocysteine lyase: luxS (L3BBH23_01980).
5. L-Homocysteine => L-Cystathionine. Reaction R10305. No gene is listed for this step.
6. L-Cystathionine => L-Cysteine. Reaction R01001. No gene is listed for this step.

Phenylalanine biosynthesis, chorismate => phenylpyruvate => phenylalanine (module M00024, partly present):
1. Chorismate <=> Prephenate (R01715, EC 5.4.99.5). Catalysed by chorismate mutase: L3BBH23_24760; chorismate mutase / prephenate dehydratase: pheA (L3BBH23_00580).
2. Prephenate => Phenylpyruvate. Prephenate <=> Phenylpyruvate + H2O + CO2 (R01373, EC 4.2.1.51). Catalysed by chorismate mutase / prephenate dehydratase: pheA.
3. Phenylpyruvate => L-Phenylalanine. L-Phenylalanine + 2-Oxoglutarate <=> Phenylpyruvate + L-Glutamate (R00694, EC 2.6.1.9). Catalysed by histidinol-phosphate aminotransferase: hisC.

Tyrosine biosynthesis, chorismate => HPP => tyrosine (module M00025, partly present):
1. Chorismate => Prephenate. Reaction R01715 (L3BBH23_24760, pheA), as in step 1 of module M00024.
2. Prephenate => 3-(4-Hydroxyphenyl)pyruvate. Prephenate + NAD+ <=> 3-(4-Hydroxyphenyl)pyruvate + CO2 + NADH + H+ (R01728, EC 1.3.1.12). Catalysed by prephenate dehydrogenase: L3BBH23_00530.
3. 3-(4-Hydroxyphenyl)pyruvate => L-Tyrosine. L-Tyrosine + 2-Oxoglutarate <=> 3-(4-Hydroxyphenyl)pyruvate + L-Glutamate (R00734, EC 2.6.1.9). Catalysed by histidinol-phosphate aminotransferase: hisC.

Isoleucine biosynthesis, pyruvate => 2-oxobutanoate (module M00535, partly present):
1. Pyruvate => (R)-2-Methylmalate. Reaction R07399. No gene is listed for this step.
2. (R)-2-Methylmalate => 2-Methylmaleate. (R)-2-Methylmalate <=> 2-Methylmaleate + H2O (R03896, EC 4.2.1.35). Catalysed by 3-isopropylmalate/(R)-2-methylmalate dehydratase large subunit: leuC (L3BBH23_10310); 3-isopropylmalate/(R)-2-methylmalate dehydratase small subunit: L3BBH23_10320.
3. 2-Methylmaleate => D-erythro-3-Methylmalate. 2-Methylmaleate + H2O <=> D-erythro-3-Methylmalate (R03898, EC 4.2.1.35). Catalysed by 3-isopropylmalate/(R)-2-methylmalate dehydratase large subunit: leuC; 3-isopropylmalate/(R)-2-methylmalate dehydratase small subunit: L3BBH23_10320.
4. D-erythro-3-Methylmalate => 2-Oxobutanoate. 2-Oxobutanoate + CO2 + NADH + H+ <=> D-erythro-3-Methylmalate + NAD+ (R00994, EC 1.1.1.85). Catalysed by 3-isopropylmalate dehydrogenase: leuB (L3BBH23_10330).

Serine biosynthesis, glycerate-3P => serine (module M00020, partly present):
1. 3-Phospho-D-glycerate <=> 3-Phosphonooxypyruvate. 3-Phospho-D-glycerate + NAD+ <=> 3-Phosphonooxypyruvate + NADH + H+ (R01513, EC 1.1.1.95). Catalysed by D-3-phosphoglycerate dehydrogenase / 2-oxoglutarate reductase: L3BBH23_22790.
2. 3-Phosphonooxypyruvate <=> O-Phospho-L-serine. O-Phospho-L-serine + 2-Oxoglutarate <=> 3-Phosphonooxypyruvate + L-Glutamate (R04173, EC 2.6.1.52). Catalysed by phosphoserine aminotransferase: L3BBH23_22800.
3. O-Phospho-L-serine => L-Serine. Reaction R00582. No gene is listed for this step.

Further reactions:
  2,3,4,5-Tetrahydrodipicolinate => LL-2,6-Diaminoheptanedioate. LL-2,6-Diaminoheptanedioate + 2-Oxoglutarate <=> 2,3,4,5-Tetrahydrodipicolinate + L-Glutamate + H2O (R07613, EC 2.6.1.83). Catalysed by LL-diaminopimelate aminotransferase: L3BBH23_08180.
  L-Threonine => 2-Oxobutanoate. L-Threonine <=> 2-Oxobutanoate + Ammonia (R00996, EC 4.3.1.19). Catalysed by threonine dehydratase: L3BBH23_09090, tdcB (L3BBH23_17390).
  L-Arogenate => L-Phenylalanine. L-Arogenate <=> L-Phenylalanine + H2O + CO2 (R00691, EC 4.2.1.51). Catalysed by chorismate mutase / prephenate dehydratase: pheA.
  D-Ribose 5-phosphate => 5-Phospho-alpha-D-ribose 1-diphosphate. ATP + D-Ribose 5-phosphate <=> AMP + 5-Phospho-alpha-D-ribose 1-diphosphate (R01049, EC 2.7.6.1). Catalysed by ribose-phosphate pyrophosphokinase: prs (L3BBH23_28380).
  3-Methyl-2-oxobutanoic acid => alpha-Isopropylmalate. alpha-Isopropylmalate + CoA <=> Acetyl-CoA + 3-Methyl-2-oxobutanoic acid + H2O (R01213, EC 2.3.3.13). Catalysed by 2-isopropylmalate synthase: L3BBH23_10300.
  alpha-Isopropylmalate => (2R,3S)-3-Isopropylmalate. (2R,3S)-3-Isopropylmalate <=> alpha-Isopropylmalate (R10170, EC 4.2.1.33). Catalysed by 3-isopropylmalate/(R)-2-methylmalate dehydratase large subunit: leuC; 3-isopropylmalate/(R)-2-methylmalate dehydratase small subunit: L3BBH23_10320.
  (2R,3S)-3-Isopropylmalate => 4-Methyl-2-oxopentanoate. (2R,3S)-3-Isopropylmalate + NAD+ <=> 4-Methyl-2-oxopentanoate + CO2 + NADH + H+ (R10052, EC 1.1.1.85). Catalysed by 3-isopropylmalate dehydrogenase: leuB.
  L-Aspartate => L-Asparagine. ATP + L-Aspartate + Ammonia <=> AMP + Diphosphate + L-Asparagine (R00483, EC 6.3.1.1). Catalysed by aspartate--ammonia ligase: asnA (L3BBH23_17340).
  L-Aspartate => L-Asparagine. ATP + L-Aspartate + L-Glutamine + H2O <=> AMP + Diphosphate + L-Asparagine + L-Glutamate (R00578, EC 6.3.5.4). Catalysed by asparagine synthase (glutamine-hydrolysing): asnO (L3BBH23_12350), asnH (L3BBH23_17090).
  L-Glutamate => L-Glutamine. ATP + L-Glutamate + Ammonia <=> ADP + Orthophosphate + L-Glutamine (R00253, EC 6.3.1.2). Catalysed by glutamine synthetase: L3BBH23_09390.
  L-Glutamine => L-Glutamate. 2 L-Glutamate + NADP+ <=> L-Glutamine + 2-Oxoglutarate + NADPH + H+ (R00114, EC 1.4.1.13). Catalysed by glutamate synthase (NADPH) small chain: L3BBH23_14070.
  L-Threonine <=> Glycine. L-Threonine <=> Glycine + Acetaldehyde (R00751, EC 4.1.2.48). Catalysed by threonine aldolase: L3BBH23_12520.
  Glycine <=> L-Serine. 5,10-Methylenetetrahydrofolate + Glycine + H2O <=> Tetrahydrofolate + L-Serine (R00945, EC 2.1.2.1). Catalysed by glycine hydroxymethyltransferase: glyA (L3BBH23_00690).
  L-Serine => Pyruvate. L-Serine <=> Pyruvate + Ammonia (R00220, EC 4.3.1.17, 4.3.1.19). Catalysed by L-serine dehydratase: L3BBH23_12960; threonine dehydratase: L3BBH23_09090, tdcB.
  (S)-1-Pyrroline-5-carboxylate => L-Proline. L-Proline + NAD+ <=> (S)-1-Pyrroline-5-carboxylate + NADH + H+ (R01248, EC 1.5.1.2). Catalysed by pyrroline-5-carboxylate reductase: proC.
  O-Phospho-L-serine => L-Cysteine. O-Phospho-L-serine + Hydrogen sulfide <=> L-Cysteine + Orthophosphate (R07274, EC 2.5.1.47). Catalysed by cysteine synthase: cysK.
  L-Histidinol => L-Histidine. L-Histidinol + 2 NAD+ + H2O <=> L-Histidine + 2 NADH + 2 H+ (R01158, EC 1.1.1.23). Catalysed by histidinol dehydrogenase: hisD.
  L-Leucine <=> 4-Methyl-2-oxopentanoate. L-Leucine + 2-Oxoglutarate <=> 4-Methyl-2-oxopentanoate + L-Glutamate (R01090, EC 2.6.1.42). Catalysed by branched-chain amino acid aminotransferase: ilvE.

Modules complete in this genome:
  Lysine biosynthesis, DAP dehydrogenase pathway, aspartate => lysine (M00526)
  Valine/isoleucine biosynthesis, pyruvate => valine / 2-oxobutanoate => isoleucine (M00019)
  Cysteine biosynthesis, serine => cysteine (M00021)
  Histidine biosynthesis, PRPP => histidine (M00026)
  Ornithine biosynthesis, glutamate => ornithine (M00028)
  Formaldehyde assimilation, ribulose monophosphate pathway (M00345)
  Citrate cycle, first carbon oxidation, oxaloacetate => 2-oxoglutarate (M00010)
  Glycolysis, core module involving three-carbon compounds (M00002)
  PRPP biosynthesis, ribose-5P => PRPP (M00005)
  Proline biosynthesis, glutamate => proline (M00015)
  Threonine biosynthesis, aspartate => homoserine => threonine (M00018)
  Isoleucine biosynthesis, threonine => 2-oxobutanoate => isoleucine (M00570)
  Pentose phosphate pathway, archaea, fructose-6P => ribose-5P (M00580)
  Leucine biosynthesis, 2-oxoisovalerate => 2-oxoisocaproate (M00432)
  Arginine biosynthesis, ornithine => arginine (M00844)
